Alternate Carbon Metabolism in Helicobacter fennelliae MRY12 0050
Subsystem of EMBL GEMs Helicobacter fennelliae MRY12 0050, a genome-scale metabolic model of Helicobacter fennelliae MRY12 0050. It holds 26 reactions and 20 genes.
The model file names no subsystems; reactions are grouped by the subsystem or pathway that their identifiers have in BiGG, VMH, KEGG or MetaCyc, so a group may be only a fragment of its pathway.

- D-Ribulose 5-phosphate <=> D-Arabinose 5-phosphate in the cytosol. Arabinose-5-phosphate isomerase (EC 5.3.1.13), encoded by WP_023947452.1.
- D-Glyceraldehyde + H+ + NADH <=> Glycerol + NAD+ in the cytosol. Alcohol dehydrogenase (glycerol) (EC 1.1.1.72), no gene assigned.
- Acetaldehyde + H2O + NAD+ => Acetate + 2 H+ + NADH in the cytosol. Aldehyde dehydrogenase (acetaldehyde, NAD) (EC 1.2.1.5), encoded by WP_023946489.1.
- Acetaldehyde + H2O + NADP+ => Acetate + 2 H+ + NADPH in the cytosol. Aldehyde dehydrogenase (acetaldehyde, NADP) (EC 1.2.1.5), encoded by WP_023946489.1.
- H2O + NADP+ + Propanal => 2 H+ + NADPH + Propionate (n-C3:0) in the cytosol. Aldehyde dehydrogenase (propanal, NADP), encoded by WP_023946489.1.
- ADP + Propanoyl phosphate <=> ATP + Propionate (n-C3:0) in the cytosol. Propionate kinase (EC 2.7.2.15), encoded by WP_023946337.1.
- N-Acetyl-D-mannosamine + ATP => N-Acetyl-D-mannosamine 6-phosphate + ADP + H+ in the cytosol. N-acetyl-D-mannosamine kinase (EC 2.7.1.60), no gene assigned.
- N-Acetyl-D-mannosamine 6-phosphate <=> N-Acetyl-D-glucosamine 6-phosphate in the cytosol. N-acetylmannosamine 6-phosphate epimerase (EC 5.1.3.9), no gene assigned.
- Butanal + H2O + Ferredoxin (oxidized form 4:2) <=> Butyrate (n-C4:0) + 3 H+ + Ferredoxin (reduced form 4:2) in the cytosol. Butyraldehyde:ferredoxin oxidoreductase, no gene assigned.
- Glycerol 3-phosphate + NADP+ <=> Dihydroxyacetone phosphate + H+ + NADPH in the cytosol. Glycerol-3-phosphate dehydrogenase (NADP) (EC 1.1.1.94), encoded by WP_081714844.1.
- ATP + D-Galactose <=> ADP + Alpha-D-Galactose 1-phosphate + H+ in the cytosol. Galactokinase (EC 2.7.1.6), no gene assigned.
- Alpha-D-Galactose 1-phosphate + UDPglucose <=> D-Glucose 1-phosphate + UDPgalactose in the cytosol. UDPglucose--hexose-1-phosphate uridylyltransferase (EC 2.7.7.12), no gene assigned.
- D-Glucose 1-phosphate <=> D-Glucose 6-phosphate in the cytosol. Phosphoglucomutase (EC 5.4.2.5), no gene assigned.
- UDPglucose <=> UDPgalactose in the cytosol. UDPglucose 4-epimerase (EC 5.1.3.2), encoded by WP_023946381.1 or WP_023946426.1 or WP_023946785.1 or WP_023946817.1 or WP_023946818.1 or WP_023949148.1.
- ATP + D-Fructose => ADP + D-Fructose 6-phosphate + H+ in the cytosol. Hexokinase (D-fructose:ATP) (EC 2.7.1.4), no gene assigned.
- D-Mannose 6-phosphate <=> D-Fructose 6-phosphate in the cytosol. Mannose-6-phosphate isomerase (EC 5.3.1.8), encoded by WP_023946830.1 or WP_023946910.1.
- H2O + L-Lactaldehyde + NAD+ => 2 H+ + L-Lactate + NADH in the cytosol. Lactaldehyde dehydrogenase (EC 1.2.1.22), encoded by WP_023946489.1.
- H+ + L-Lactaldehyde + NADH <=> (S)-Propane-1,2-diol + NAD+ in the cytosol. Lacaldehyde reductase (S-propane-1,2-diol forming) (EC 1.1.1.77), no gene assigned.
- H2O + Oxaloacetate + Propanoyl-CoA => 2-Methylcitrate + CoA + H+ in the cytosol. 2-methylcitrate synthase (EC 2.3.3.5), encoded by WP_023947716.1.
- 2-Methylcitrate => Cis-2-Methylaconitate + H2O in the cytosol. 2-methylcitrate dehydratase (EC 4.2.1.79), encoded by WP_023947714.1.
- Cis-2-Methylaconitate + H2O <=> Methylisocitrate in the cytosol. 2-methylisocitrate dehydratase (EC 4.2.1.99), no gene assigned.
- Methylisocitrate <=> Pyruvate + Succinate in the cytosol. Methylisocitrate lyase (EC 4.1.3.30), encoded by WP_023947718.1 or WP_034549337.1.
- 2-Phosphoglycolate + H2O => Glycolate + Phosphate in the cytosol. Phosphoglycolate phosphatase (EC 3.1.3.18), encoded by WP_023946357.1 or WP_023947602.1.
- D-Mannose 1-phosphate <=> D-Mannose 6-phosphate in the cytosol. Phosphomannomutase (EC 5.4.2.8), encoded by WP_034550148.1.
- Phosphate + Propanoyl-CoA => CoA + Propanoyl phosphate in the cytosol. Phosphate acetyltransferase (EC 2.3.1.8), encoded by WP_023946772.1.
- H2O + Trehalose => 2 D-Glucose in the periplasm. Alpha,alpha-trehalase (periplasm) (EC 3.2.1.28), no gene assigned.

Genes: WP_023947452.1, WP_023946489.1, WP_081714844.1, WP_023946830.1, WP_023946910.1, WP_023947714.1, WP_023947718.1, WP_034549337.1, WP_023947716.1, WP_023946357.1, WP_023947602.1, WP_034550148.1, WP_023946337.1, WP_023946772.1, WP_023946381.1, WP_023946426.1, WP_023946785.1, WP_023946817.1, WP_023946818.1, WP_023949148.1